One subsystem of 553174.6 (emmamglass/ProbioticsAndWomensHealth), a genome-scale metabolic model of Prevotella melaninogenica ATCC 25845: 5 reactions and 10 genes.
The model file names no subsystems; reactions are grouped by the subsystem or pathway that their identifiers have in BiGG, VMH, KEGG or MetaCyc, so a group may be only a fragment of its pathway.
Identifiers like pmz:HMPREF0659_A5047 are KEGG genes, often of other species, which seem to stand in for this genome's matching genes.

reaction | equation | compartment | EC | gene rule | PMID
Complex_II | Succinate + Q ⇌ QH2 + Fumarate | cytosol | 1.3.5.1 | pmz:HMPREF0659_A5047 or caba:SBC2_75270 or pmz:HMPREF0659_A5049 or lct:BI355_0451 or pmz:HMPREF0659_A5048 | -
Fumarate Hydratase | L-Malate ⇌ H2O + Fumarate | cytosol | 4.2.1.2 | pmz:HMPREF0659_A6519 | -
Malate Dehydrogenase (Nad) | NAD + L-Malate ⇌ NADH + Oxaloacetate + H+ | cytosol | 1.1.1.299, 1.1.1.37 | pmz:HMPREF0659_A5283 | -
Succinate Thiokinase | ATP + CoA + Succinate ⇌ ADP + Phosphate + Succinyl-CoA | cytosol | 6.2.1.5 | pmz:HMPREF0659_A5761 or pmz:HMPREF0659_A5760 | -
Pyruvic Carboxylase | ATP + Pyruvate + H2CO3 → ADP + Phosphate + Oxaloacetate + H+ | cytosol | 6.4.1.1 | pmz:HMPREF0659_A6986 | -

Subsystem: Citrate cycle (TCA cycle)